Exchange and demand reactions in Thiomicrospira cyclica ALM1
Subsystem of KBase model GCF_000214825.1, a genome-scale metabolic model of Thiomicrospira cyclica ALM1. It holds 44 reactions.

Boundary reactions, extracellular space, leaves the system: CO2; Gly-Gln; Gly-Tyr; Gly-Phe; ala-L-asp-L; Gly-Leu; Gly-Cys; ala-L-glu-L; gly-glu-L; met-L-ala-L; L-Lactate; Ala-His; Gly-Met; Choline; Cys-Gly; ala-L-Thr-L; Ala-Gln; gly-pro-L; L-alanylglycine; Ala-Leu; gly-asn-L; L-Glutamate; gly-asp-L; PPi.

Boundary reactions, extracellular space, both ways: Co2+; Mg; Zn2+; Mn2+; Cl-; fe3; D-Glucose; NH3; Na+; Phosphate; Ca2+; K+; O2; H+; H2O; Sulfate; Cu2+.

Boundary reactions, cytosol, leaves the system: glycogen(n-1); S-Adenosyl-4-methylthio-2-oxobutanoate; Biomass.